AGORA2 Escherichia coli 5 0959, a genome-scale metabolic model of Escherichia coli 5 0959: subsystems with one or two reactions

1. 2-Isopentenyl-diphosphate:ATP delta2-isopentenyltransferase
   ATP + Dimethylallyl diphosphate + H+ ⇌ Isopentenyladenosine-5-triphosphate + Diphosphate  (cytosol)
   Genes: WP_000764731.1 or EC50959_RS19185
2. 2-Isopentenyl-diphosphate:ADP delta2-isopentenyltransferase
   ADP + Dimethylallyl diphosphate + H+ ⇌ Isopnetenyladenosine-5-diphosphate + Diphosphate  (cytosol)
   Genes: EC50959_RS19185 or WP_000764731.1
Subsystem: Zeatin biosynthesis

1. (3S)-3-Hydroxyacyl-CoA:NAD+ oxidoreductase
   (Hydroxymethylphenyl)succinyl-CoA + NAD+ ⇌ Benzoylsuccinyl-CoA + H+ + NADH  (cytosol)
   Genes: EC50959_RS22405 or EC50959_RS07295
2. 4-Carboxymethyl-4-methylbut-2-en-1,4-olide methylmutase
   4-Methylmuconolactone ⇌ 3-Methylmuconolactone  (cytosol)
   Genes: WP_001295318.1
Subsystem: Toluene degradation

1. 3-Hydroxypropionyl-CoA hydro-lyase
   3-hydroxypropanoyl-CoA(4-) ⇌ H2O + acryloyl-CoA(4-)  (cytosol)
   Genes: (EC50959_RS22405 or EC50959_RS07295) or (EC50959_RS04625 or WP_001069449.1)
Subsystem: Carbon fixation pathways in prokaryotes

1. 2-Aminobut-2-enoate aminohydrolase (spontaneous)
   2-Aminobut-2-enoate + H2O ⇌ 2-Oxobutanoate + Ammonium  (cytosol)
   Genes: EC50959_RS05195
Subsystem: Glycine, serine and threonine metabolism

1. biuret amidohydrolase
   Biuret + H2O ⇌ Allophanate + Ammonium  (cytosol)
   Genes: WP_000114984.1 or EC50959_RS19670
2. Biuret amidohydrolase
   Biuret + H2O + H+ ⇌ CO2 + Ammonium + Urea  (cytosol)
   Genes: WP_000114984.1 or EC50959_RS19670
Subsystem: Atrazine degradation

1. Benzamide diffusion extracellular to periplasm
   Benzamide [extracellular space] ⇌ Benzamide [periplasm]
Subsystem: Transport, extracellular

1. (3S)-citryl-CoA oxaloacetate-lyase (acetyl-CoA-forming)
   (3S)-Citryl-CoA ⇌ Acetyl-CoA + H+ + Oxaloacetate  (cytosol)
   Genes: WP_000478703.1 or EC50959_RS24530
Subsystem: C5-branched dibasic acid metabolism

1. Cytochrome c peroxidase, EC 1.11.1.5
   2 Ferrocytochrome C + Hydrogen peroxide + 2 H+ → 2 Ferricytochrome c + 2 H2O  (cytosol)
   Genes: WP_000784825.1
2. Inorganic Diphosphatase, EC 3.6.1.1
   H2O + Diphosphate → H+ + 2 phosphate  (cytosol)
   Genes: (WP_000055075.1 or EC50959_RS09665) or WP_000917130.1
Subsystem: Oxidative phosphorylation

1. 3alpha,7alpha,24-trihydroxy-5beta-cholestanoyl-CoA oxidoreductase (NAD)
   25(S)-trihydroxycoprostanoyl-CoA + NAD+ ⇌ 3a,7a-Dihydroxy-5b-24-oxocholestanoyl-CoA + H+ + NADH  (cytosol)
   Genes: EC50959_RS07295 or EC50959_RS22405
2. 11-Deoxycorticosterone ketol-isomerase
   11-deoxycorticosterone ⇌ 20-Hydroxy-3-oxopregn-4-en-21-al  (cytosol)
   Genes: EC50959_RS16975 or WP_000724153.1
Subsystem: Steroid metabolism

1. isochorismatase, EC 3.3.2.1
   H2O + Isochorismate → 2,3-Dihydro-2,3-dihydroxybenzoate + Pyruvate  (cytosol)
   Genes: EC50959_RS13090
2. 2,3-dihydro-2,3-dihydroxybenzoate dehydrogenase, EC 1.3.1.28
   2,3-Dihydro-2,3-dihydroxybenzoate + NAD+ ⇌ 2,3-Dihydroxybenzoate + H+ + NADH  (cytosol)
   Genes: EC50959_RS13085
Subsystem: Biosynthesis of siderophore group nonribosomal peptides

1. CDP-4-dehydro-3,6-dideoxy-D-glucose:NAD+ 3-oxydoreductase
   CDP-4-dehydro-3-6-dideoxy-D-glucose + H2O + NAD+ ⇌ CDP-4-dehydro-6-deoxy-D-glucose + H+ + NADH  (cytosol)
   Genes: WP_000667013.1
2. CDP-4-dehydro-3,6-dideoxy-D-glucose:NADP+ 3-oxydoreductase
   CDP-4-dehydro-3-6-dideoxy-D-glucose + H2O + NADP+ ⇌ CDP-4-dehydro-6-deoxy-D-glucose + H+ + NADPH  (cytosol)
   Genes: WP_000667013.1
Subsystem: Polyketide sugar unit biosynthesis

1. 2,3-Dimethylmalate pyruvate-lyase
   2,3-Dimethylmalate ⇌ Propionate + Pyruvate  (cytosol)
   Genes: WP_000639996.1
Subsystem: Nicotine degradation

1. (Gibberellin-9),2-oxoglutarate:oxygen oxidoreductase (3beta-hydroxylating)
   2-Oxoglutarate + Gibberellin A9 + O2 ⇌ CO2 + Gibberellin A4 + Succinate  (cytosol)
   Genes: WP_000004022.1
2. (Gibberellin-20),2-oxoglutarate:oxygen oxidoreductase (3beta-hydroxylating)
   2-Oxoglutarate + Gibberellin 20 + O2 → CO2 + Gibberellin 1 + Succinate  (cytosol)
   Genes: WP_000004022.1
Subsystem: Diterpenoid biosynthesis

1. B-galactosidase (Lactulose)
   H2O + Lactulose → D-Fructose + D-Galactose  (cytosol)
   Genes: 869684.5.1405_12.peg or 869684.5.2340_12.peg
Subsystem: Heparan sulfate degradation

1. glutamyl-tRNA reductase, EC 1.2.1.70
   L-Glutamyl-tRNA(Glu) + H+ + NADPH → L-Glutamate 1-semialdehyde + NADP+ + tRNA (Glu)  (cytosol)
   Genes: WP_000173200.1 or EC50959_RS01150
2. Glutamyl-tRNA synthetase, EC 6.1.1.17
   ATP + L-glutamate + tRNA (Glu) → AMP + L-Glutamyl-tRNA(Glu) + Diphosphate  (cytosol)
   Genes: EC50959_RS07900
Subsystem: tRNA Charging

1. Hg:NADP+ oxidoreductase
   Mercury + NADP+ ⇌ H+ + Hg2+ + NADPH  (cytosol)
   Genes: EC50959_RS05680
Subsystem: Inorganic ion metabolism

1. Beta-Galactosidase, EC 3.2.1.23
   gibberellin A1(1-) + H2O → GA2 + D-Galactose  (cytosol)
   Genes: EC50959_RS14335
Subsystem: Glycosphingolipid metabolism

1. Glutathione Peroxidase, EC 1.11.1.9
   5(S)-HPETE(1-) + 2 Reduced glutathione → 5(S)-HETE + Oxidized glutathione + H2O  (cytosol)
   Genes: WP_001154183.1 or EC50959_RS03950
Subsystem: Arachidonic acid metabolism

1. Propanoyl Coenzyme A C-Acyltransferase cytosolic
   3a,7a-Dihydroxy-5b-24-oxocholestanoyl-CoA + CoA → chenodeoxycholoyl coenzyme a + Propanoyl-CoA  (cytosol)
   Genes: EC50959_RS14345 or WP_024174214.1
2. Alcohol Dehydrogenase Bile Acid Biosynthesis
   NAD+ + 5beta-cholestane-3alpha,7alpha,26-triol ⇌ H+ + NADH + 3alpha,7alpha-dihydroxy-5beta-cholestan-26-al  (cytosol)
   Genes: WP_024026098.1 or EC50959_RS09865 or EC50959_RS02845 or WP_000737334.1 or EC50959_RS14425 or EC50959_RS01295 or EC50959_RS21105 or EC50959_RS22550
Subsystem: Bile acid synthesis

1. [Protein]-L-serine epimerase
   Protein serine ⇌ [Protein]-D-serine  (cytosol)
   Genes: EC50959_RS23000 or WP_000201820.1
2. ATP:protein-L-histidine N(pi)-phosphotransferase
   ATP + Protein histidine → ADP + H+ + Protein N-pros-phosphohistidine  (cytosol)
   Genes: WP_000095707.1 or EC50959_RS07080 or EC50959_RS18885
Subsystem: Histone phosphorylation

1. cis-2-Methyl-5-isopropylhexa-2,5-dienal dehydrogenase
   cis-2-Methyl-5-isopropylhexa-2,5-dienal + H2O + NAD+ ⇌ cis-2-Methyl-5-isopropylhexa-2,5-dienoic acid + 2 H+ + NADH  (cytosol)
   Genes: WP_001289165.1 or EC50959_RS20335 or WP_000799956.1
2. trans-2-Methyl-5-isopropylhexa-2,5-dienal dehydrogenase
   H2O + NAD+ + trans-2-Methyl-5-isopropylhexa-2,5-dienal ⇌ 2 H+ + NADH + trans-2-Methyl-5-isopropylhexa-2,5-dienoic acid  (cytosol)
   Genes: EC50959_RS20335 or WP_000799956.1 or WP_001289165.1
Subsystem: Limonene and pinene degradation

1. Spore photoproduct lyase (EC 4.1.99.-)
   2-Methylnaphthalene + Fumarate → Naphthyl-2-methyl-succinic acid  (cytosol)
   Genes: WP_001076997.1
2. Acetyl-CoA:acetoacetyl-CoA transferase, alpha subunit (EC 2.8.3.8), EC 2.8.3.-
   Naphthyl-2-methyl-succinic acid + Succinyl-CoA ⇌ Naphthyl-2-methyl-succinyl-CoA + Succinate  (cytosol)
   Genes: (EC50959_RS06725 or EC50959_RS03860) and (EC50959_RS03860 or EC50959_RS06730)
Subsystem: Naphthalene degradation

1. Ornithine racemase
   Ornithine ⇌ D-ornithinium(1+)  (cytosol)
   Genes: EC50959_RS22405 or EC50959_RS07295
Subsystem: D-Arginine and D-ornithine metabolism

1. (Z)-phenylacetaldehyde-oxime hydro-lyase
   (Z)-Phenylacetaldehyde oxime ⇌ Benzyl cyanide + H2O  (cytosol)
   Genes: EC50959_RS01050 or WP_000197846.1 or EC50959_RS10905
Subsystem: Cyanoamino acid metabolism

1. (R)-Pantetheine Amidohydrolase, EC 3.5.1.92
   H2O + pantetheine → cysteaminium + (R)-Pantothenate  (cytosol)
   Genes: WP_000368506.1 or EC50959_RS04105
2. ATP:Pantothenate 4-Phosphotransferase, EC 2.7.1.33
   N-[(R)-pantothenoyl]-L-cysteinate + ATP ⇌ N-((R)-4-Phosphopantothenoyl)-L-cysteine + ADP + H+  (cytosol)
   Genes: EC50959_RS23040
Subsystem: CoA catabolism

1. RE1944, EC 2.3.1.65
   ATP + Lipoate ⇌ lipoyl-AMP(1-) + Diphosphate  (cytosol)
   Genes: EC50959_RS16010 or EC50959_RS16015
Subsystem: Lipoate metabolism

1. Sedoheptulose 1,7-bisphosphate 1-phosphohydrolase
   H2O + Sedoheptulose 1,7-bisphosphate → phosphate + Sedoheptulose 7-phosphate  (cytosol)
   Genes: EC50959_RS05775
Subsystem: Carbon fixation in photosynthetic organisms

1. S-Adenosyl-L-methionine:unsaturated-phospholipid methyltransferase
   S-Adenosyl-L-methionine + Phospholipid olefinic fatty acid ⇌ S-Adenosyl-L-homocysteine + H+ + Phospholipid methylene fatty acid  (cytosol)
   Genes: EC50959_RS22350
Subsystem: Isoquinoline alkaloid biosynthesis

1. Selenophosphate Synthase, EC 2.7.9.3
   ATP + H2O + Selenide → AMP + phosphate + Selenophosphate  (cytosol)
   Genes: EC50959_RS04205 or (WP_000362869.1 or WP_001297658.1)
Subsystem: Selenoamino acid metabolism